Organism: Bos taurus
Category: Metabolic

Summary
A triglyceride (TG, triacylglycerol, TAG, or triacylglyceride) is an ester derived from glycerol and three fatty acids. Triglycerides are the main constituents of body fat in humans and other animals, as well as vegetable fat. They are also present in the blood to enable the bidirectional transference of adipose fat and blood glucose from the liver, and are a major component of human skin oils (Wikipedia). De novo biosynthesis of triglycerides is also known as the phosphatidic acid pathway, and it is mainly associated with the liver and adipose tissue. All membrane-localized enzymes are coloured dark green in the image. First, dihydroxyacetone phosphate (or glycerone phosphate) from glycolysis is used by the cytosolic enzyme glycerol-3-phosphate dehydrogenase [NAD(+)] to synthesize sn-glycerol 3-phosphate. Second, the mitochondrial outer membrane enzyme glycerol-3-phosphate acyltransferase esterifies an acyl-group to the sn-1 position of sn-glycerol 3-phosphate to form 1-acyl-sn-glycerol 3-phosphate (lysophosphatidic acid or LPA). The next three steps are localized to the endoplasmic reticulum membrane. The enzyme 1-acyl-sn-glycerol-3-phosphate acyltransferase converts LPA into phosphatidic acid (1,2-diacyl-sn-glycerol 3-phosphate) by esterifying an acyl-group to the sn-2 position of the glycerol backbone. Next, magnesium-dependent phosphatidate phosphatase catalyzes the conversion of phosphatidic acid into diacylglycerol. Last, the enzyme diacylglycerol O-acyltransferase synthesizes triacylglycerol from diacylglycerol and a fatty acyl-CoA.

Reactions
1. NADH + Dihydroxyacetone phosphate + Hydrogen Ion => NAD + Glycerol 3-phosphate; catalyst: Glycerol-3-phosphate dehydrogenase [NAD(+)], cytoplasmic (GPD1)
2. Eicosanoyl-CoA + Glycerol 3-phosphate => Coenzyme A + LPA(20:0/0:0); catalyst: Dihydroxyacetone phosphate acyltransferase (GNPAT)
3. Transport: LPA(20:0/0:0) [Mitochondrial Outer Membrane] => LPA(20:0/0:0) [Endoplasmic Reticulum Membrane]
4. LPA(20:0/0:0) + Gondoyl-CoA => Coenzyme A + PA(20:0/20:1(11Z)); catalyst: 1-acyl-sn-glycerol-3-phosphate acyltransferase alpha (AGPAT1)
5. PA(20:0/20:1(11Z)) + Water => DG(20:0/20:1(11Z)/0:0) + Phosphate; catalyst: Lipin 1 (LPIN1)
6. DG(20:0/20:1(11Z)/0:0) + Dihomo-gamma-Linolenoyl-CoA => Coenzyme A + TG(20:0/20:1(11Z)/20:3(8Z,11Z,14Z)); catalyst: Diacylglycerol O-acyltransferase 1 (DGAT1)

Linked pathways
Glycolysis via Dihydroxyacetone phosphate

Proteins
Glycerol-3-phosphate dehydrogenase [NAD(+)], cytoplasmic (GPD1, Q5EA88); Dihydroxyacetone phosphate acyltransferase (GNPAT, A4IF87); Lipin 1 (LPIN1, E1BPE8); Diacylglycerol O-acyltransferase 1 (DGAT1, Q8MK44); 1-acyl-sn-glycerol-3-phosphate acyltransferase alpha (AGPAT1, Q95JH2)

Metabolites
Coenzyme A; DG(20:0/20:1(11Z)/0:0); Dihomo-gamma-Linolenoyl-CoA; Dihydroxyacetone phosphate; Eicosanoyl-CoA; Glycerol 3-phosphate; Gondoyl-CoA; Hydrogen Ion; LPA(20:0/0:0); NAD; NADH; PA(20:0/20:1(11Z)); Phosphate; TG(20:0/20:1(11Z)/20:3(8Z,11Z,14Z)); Water

Pathway: De Novo Triacylglycerol Biosynthesis TG(20:0/20:1(11Z)/20:3(8Z,11Z,14Z)) (SMP0076202, PW077218)